NT5011 (franciscozorrilla/melanie_screen_GEMs), a genome-scale metabolic model of an organism or community that the file does not name: subsystems with one or two reactions
The model file names no subsystems; reactions are grouped by the subsystem or pathway that their identifiers have in BiGG, VMH, KEGG or MetaCyc, so a group may be only a fragment of its pathway.

1. 3-oxoadipyl-CoA thiolase, EC 2.3.1.174
   CoA + 3-Oxoadipyl-CoA -> Acetyl-CoA + Succinyl-CoA  (cytosol)
   Genes: NZ_LR027880_1_613
Subsystem: Benzoate degradation

1. Acetyl-CoA synthase (propionate), EC 6.2.1.17
   ATP + CoA + Propionate (n-C3:0) -> AMP + Propanoyl-CoA + Diphosphate  (cytosol)
2. Propionyl-CoA carboxylase, EC 6.4.1.3
   ATP + Bicarbonate + Propanoyl-CoA -> ADP + H+ + (S)-Methylmalonyl-CoA + Phosphate  (cytosol)
   Genes: NZ_LR027880_1_2073
Subsystem: Propanoate metabolism

1. Acylphosphatase (2), EC 3.6.1.7
   Acetyl phosphate + H2O -> Acetate + H+ + Phosphate  (cytosol)
Subsystem: Pyruvate Met

1. 4 amino 5 hydroxymethyl 2 methylpyrimidine synthetase
   5-amino-1-(5-phospho-D-ribosyl)imidazole + 2 H+ -> 4-Amino-5-hydroxymethyl-2-methylpyrimidine + Glycolaldehyde + Phosphate  (cytosol)
   Genes: NZ_LR027880_1_3059
2. Thiaminase, EC 3.5.99.2
   H2O + Thiamin -> 4-Amino-5-hydroxymethyl-2-methylpyrimidine + 4-Methyl-5-(2-hydroxyethyl)-thiazole + H+  (cytosol)
Subsystem: Thiamine metabolism

1. Phosphoribosylaminoimidazole carboxylase, EC 4.1.1.21
   5-amino-1-(5-phospho-D-ribosyl)imidazole + CO2 <-> 5-amino-1-(5-phospho-D-ribosyl)imidazole-4-carboxylate + H+  (cytosol)
   Genes: NZ_LR027880_1_1032
Subsystem: IMP Biosynthesis

1. Alcohol dehydrogenase  glycerol  NADP, EC 1.1.1.72
   D-Glyceraldehyde + H+ + NADPH -> Glycerol + NADP+  (cytosol)
   Genes: NZ_LR027880_1_3706 or NZ_LR027880_1_4033
Subsystem: Glycerolipid metabolism

1. Aldehyde dehydrogenase  formaldehyde  NAD, EC 1.2.1.46
   Formaldehyde + H2O + NAD+ -> Formate + 2 H+ + NADH  (cytosol)
Subsystem: Redox Metabolism

1. Anthranilate synthase 2, EC 4.1.3.27
   Chorismate + Ammonium -> Anthranilate + H+ + H2O + Pyruvate  (cytosol)
   Genes: NZ_LR027880_1_1541 and NZ_LR027880_1_1542
Subsystem: Phenylalanine, tyrosine and tryptophan biosynthesis

1. B alanine pyruvate aminotransferase, EC 2.6.1.18
   Beta-Alanine + Pyruvate <-> L-Alanine + Malonate semialdehyde  (cytosol)
Subsystem: beta-Alanine metabolism

1. Biotin synthase, EC 2.8.1.6
   Dethiobiotin + 2 Sulfur -> Biotin + H+ + Hydrogen sulfide  (cytosol)
   Genes: NZ_LR027880_1_51
Subsystem: Coenzymes and prosthetic groups

1. Cellobiose phosphorylase, EC 2.4.1.20
   Phosphate + Cellobiose <-> D-Glucose 1-phosphate + D-Glucose  (cytosol)
   Genes: NZ_LR027880_1_815
2. Endoglucanase (beta-1,4 glc) (extracellular)
   124 H2O + Celluose (n=500 repeating units, beta-1,4 glc) -> 125 Cellulose (n=4 repeating units)  (extracellular space)
   Genes: NZ_LR027880_1_2641
Subsystem: Cellulose Metabolism

1. CHOLINE-SULFATASE-RXN, EC 3.1.6.6
   H2O + Choline sulfate -> Choline + H+ + Sulfate  (cytosol)
Subsystem: Alternate Carbon and Nitrogen source, Amines and Polyamines Metabolism

1. Deoxyadenosine kinase, EC 2.7.1.76
   ATP + Deoxyadenosine -> ADP + DAMP + H+  (cytosol)
Subsystem: Purine metabolism

1. 1,2-Dihydroxy-1,2-dihydrophenylacetyl-CoA Hydratase/Isomerase/Ketothiolase complex
   CoA + 2 H2O + 1,2-Dihydroxy-1,2-dihydrophenylacetyl-CoA -> (3S)-3-Hydroxyadipyl-CoA + Acetyl-CoA + H+ + H2  (cytosol)
Subsystem: Phenylacetyl-CoA pathway

1. Dihydropyrimidinase (5,6-dihydrouracil), EC 3.5.2.2
   5,6-dihydrouracil + H2O -> H+ + N-Carbamoyl-beta-alanine  (cytosol)
2. B-ureidopropionase, EC 3.5.1.6
   2 H+ + H2O + N-Carbamoyl-beta-alanine -> Beta-Alanine + CO2 + Ammonium  (cytosol)
Subsystem: Pyrimidine catabolism

1. GTP cyclohydrolase II
   GTP + 3 H2O -> Formate + 2 H+ + Diphosphate + 2 5 Diamino 6 hydroxy 4 5 phosphoribosylamino pyrimidine  (cytosol)
   Genes: NZ_LR027880_1_368
2. Diaminohydroxyphosphoribosylaminopyrimidine deaminase
   H+ + H2O + 2 5 Diamino 6 hydroxy 4 5 phosphoribosylamino pyrimidine -> 5-Amino-6-(5'-phosphoribosylamino)uracil + Ammonium  (cytosol)
   Genes: NZ_LR027880_1_366
Subsystem: Riboflavin metabolism

1. D Fructose 1 phosphate D glyceraldehyde 3 phosphate lyase, EC 4.1.2.13
   D-Fructose 1-phosphate <-> Dihydroxyacetone phosphate + D-Glyceraldehyde  (cytosol)
   Genes: NZ_LR027880_1_568
2. D sorbitol dehydrogenase  D fructose producing, EC 1.1.1.15
   NAD+ + D-Sorbitol -> D-Fructose + H+ + NADH  (cytosol)
Subsystem: Fructose and mannose metabolism

1. FMN reductase  NADPH dependent
   FMN + H+ + NADPH -> NADP+ + Flavin mononucleotide reduced  (cytosol)
Subsystem: Membrane bioenergetics

1. D glutamate transport in via proton symport
   H+ [extracellular space] + D-Glutamate [extracellular space] -> D-Glutamate [cytosol] + H+ [cytosol]
Subsystem: DGLU transport

1. Glyoxalate carboligase, EC 4.1.1.47
   2 Glyoxylate + H+ -> 2-Hydroxy-3-oxopropanoate + CO2  (cytosol)
   Genes: NZ_LR027880_1_781 and NZ_LR027880_1_919
2. Glycerate kinase, EC 2.7.1.31
   ATP + (R)-Glycerate -> 3-Phospho-D-glycerate + ADP + H+  (cytosol)
   Genes: NZ_LR027880_1_2819
Subsystem: Glyoxylate Metabolism

1. Glycogen hydrolysis by samylases
   1124 H2O + Glycogen (n=1500 repeat units) (glc alpha 1,4/6 glc) -> 750 D-Glucose + 375 Maltose  (extracellular space)
   Genes: NZ_LR027880_1_543
Subsystem: Glycogen Metabolism

1. Glyoxalase I; Ni-dependent, EC 4.4.1.5
   (R)-S-Lactoylglutathione <-> Reduced glutathione + Methylglyoxal  (cytosol)
Subsystem: Calvin cycle/Pentose phosphate pathway

1. Glutathione peridoxase, EC 1.11.1.9
   2 Reduced glutathione + Hydrogen peroxide -> Oxidized glutathione + 2 H2O  (cytosol)
   Genes: NZ_LR027880_1_242
Subsystem: Glutathione metabolism

1. Hydroxylamine reductase, EC 1.7.99.1
   2 H+ + NADH + Hydroxylamine -> H2O + NAD+ + Ammonium  (cytosol)
   Genes: NZ_LR027880_1_834
Subsystem: Nitrite metabolism

1. B-ketoacyl synthetase (palmitate, n-C16:0), EC 2.3.1.85
   Acetyl-CoA + 20 H+ + 7 Malonyl-CoA + 14 NADPH -> 7 CO2 + 8 CoA + 6 H2O + Hexadecanoate (n-C16:0) + 14 NADP+  (cytosol)
   Genes: (NZ_LR027880_1_311 and NZ_LR027880_1_312 and NZ_LR027880_1_313) or (NZ_LR027880_1_311 and NZ_LR027880_1_312 and NZ_LR027880_1_313 and NZ_LR027880_1_314)
Subsystem: Fatty acid elongation

1. Lactate dehydrogenase
   Menaquinol 8 + 2 Pyruvate + Dihydrolipoyl carrier protein LarG <-> 2 D-Lactate + Menaquinone 8 + Lipoyl carrier protein LarG  (cytosol)
Subsystem: Anaplerotic Pathway

1. Laminaribiase
   H2O + Laminaribiose -> 2 D-Glucose  (cytosol)
   Genes: NZ_LR027880_1_1511 or NZ_LR027880_1_2693
Subsystem: Laminarine Metabolism

1. 2C-methyl-D-erythritol 2,4 cyclodiphosphate dehydratase
   2-C-methyl-D-erythritol 2,4-cyclodiphosphate + H+ + Ferredoxin (reduced form 4:2) -> 1-hydroxy-2-methyl-2-(E)-butenyl 4-diphosphate + H2O + Ferredoxin (oxidized form 4:2)  (cytosol)
   Genes: NZ_LR027880_1_2111
2. Phosphopantothenate-cysteine ligase, EC 6.3.2.5
   D-4'-Phosphopantothenate + CTP + L-Cysteine -> N-((R)-4-Phosphopantothenoyl)-L-cysteine + CDP + H+ + Phosphate  (cytosol)
   Genes: NZ_LR027880_1_3251
Subsystem: Vitamins and Cofactor Biosynthesis

1. Myo Inositol 1 phosphate synthase, EC 5.5.1.4
   D-Glucose 6-phosphate -> 1D-myo-Inositol 1-phosphate  (cytosol)
Subsystem: Inositol phosphate metabolism

1. Methylmalonate-semialdehyde dehydrogenase (malonic semialdehyde), EC 1.2.1.27
   CoA + Malonate semialdehyde + NAD+ -> Acetyl-CoA + CO2 + NADH  (cytosol)
Subsystem: Inositol Metabolism

1. Mannitol dehydrogenase (fructose), EC 1.1.1.67
   NAD+ + D-Mannitol -> D-Fructose + H+ + NADH  (cytosol)
2. Mannitol dehydrogenase, EC 1.1.1.255
   NAD+ + D-Mannitol <-> H+ + D-Mannose + NADH  (cytosol)
Subsystem: Mannitol Metabolism

1. NAPRTase, EC 2.4.2.11
   H+ + Nicotinate + 5-Phospho-alpha-D-ribose 1-diphosphate -> Nicotinate D-ribonucleotide + Diphosphate  (cytosol)
   Genes: NZ_LR027880_1_1451
Subsystem: Nicotinate and nicotinamide metabolism

1. Nucleoside-triphosphatase (ATP), EC 3.6.4.9
   ATP + H2O -> ADP + H+ + Phosphate  (cytosol)
   Genes: NZ_LR027880_1_1381 or NZ_LR027880_1_2853 or NZ_LR027880_1_559
2. ATP maintenance requirement, EC 3.6.1.15, 3.6.1.3, 3.6.1.5
   ATP + H2O -> ADP + H+ + Phosphate  (cytosol)
   Genes: none (spontaneous)
Subsystem: Biomass and maintenance functions

1. Nitrite Reductase (hydroxylamine forming)
   5 H+ + Nitrite + 2 Ferredoxin (reduced form 4:2) -> H2O + 2 Ferredoxin (oxidized form 4:2) + Hydroxylamine  (cytosol)
Subsystem: Nitrate Reduction Pathway

1. Ornithine transport via ABC system, EC 3.6.3.21
   ATP [cytosol] + H2O [cytosol] + Ornithine [extracellular space] -> ADP [cytosol] + H+ [cytosol] + Ornithine [cytosol] + Phosphate [cytosol]
   Genes: NZ_LR027880_1_1456 or (NZ_LR027880_1_199 and NZ_LR027880_1_201)
Subsystem: ORN transport

1. Pyruvate carboxylase, EC 6.4.1.1
   ATP + Bicarbonate + Pyruvate -> ADP + H+ + Oxaloacetate + Phosphate  (cytosol)
   Genes: NZ_LR027880_1_2069 or NZ_LR027880_1_2071
Subsystem: TCA cycle

1. PDH2
   CoA + FMN + H+ + Pyruvate -> Acetyl-CoA + CO2 + Reduced FMN  (cytosol)
   Genes: NZ_LR027880_1_55 and NZ_LR027880_1_56
Subsystem: Glycolysis

1. Phenylacetyl-CoA oxygenase/reductase
   H2 + O2 + Phenylacetyl-CoA -> 1,2-Dihydroxy-1,2-dihydrophenylacetyl-CoA  (cytosol)
   Genes: NZ_LR027880_1_1994 and NZ_LR027880_1_2951
Subsystem: Phenylalanine metabolism

1. Polyphosphate kinase
   ATP + Diphosphate -> ADP + Inorganic triphosphate  (cytosol)
   Genes: NZ_LR027880_1_1026 or NZ_LR027880_1_2105 or NZ_LR027880_1_63
2. Polyphosphate kinase
   ATP + Phosphate -> ADP + Diphosphate  (cytosol)
   Genes: NZ_LR027880_1_1026 or NZ_LR027880_1_63
Subsystem: Respiration

1. Pyridoxine oxidase, EC 1.4.3.5
   O2 + Pyridoxine -> Hydrogen peroxide + Pyridoxal  (cytosol)
   Genes: NZ_LR027880_1_1946
Subsystem: Vitamin B6 metabolism

1. Raffinose hydrolyzing enzyme, EC 3.2.1.26
   H2O + Raffinose -> D-Fructose + Melibiose  (cytosol)
   Genes: NZ_LR027880_1_1741 or NZ_LR027880_1_3926
Subsystem: Raffinose Metabolism

1. Raffinose hydrolase, EC 3.2.1.26
   H2O + Raffinose -> D-Fructose + Melibiose  (periplasm)
   Genes: NZ_LR027880_1_1741
Subsystem: Alternate Carbon source

1. D-sorbitol transport via PEP:Pyr PTS
   Phosphoenolpyruvate [cytosol] + D-Sorbitol [extracellular space] -> Pyruvate [cytosol] + D-Sorbitol 6-phosphate [cytosol]
   Genes: NZ_LR027880_1_3849 and NZ_LR027880_1_3850
Subsystem: PEP-dependent transporter

1. D sorbitol transport in via proton symport
   H+ [extracellular space] + D-Sorbitol [extracellular space] -> H+ [cytosol] + D-Sorbitol [cytosol]
   Genes: NZ_LR027880_1_3735
Subsystem: Secondary transporters

1. Sucrose-phosphate phosphatase, EC 3.1.3.24
   H2O + Sucrose 6-phosphate -> Phosphate + Sucrose  (cytosol)
   Genes: NZ_LR027880_1_3436
Subsystem: Glycogen and sucrose metabolism

1. Serine-pyruvate aminotransferase, EC 2.6.1.51
   Pyruvate + L-Serine <-> L-Alanine + Hydroxypyruvate  (cytosol)
   Genes: NZ_LR027880_1_1213
Subsystem: Alanine, aspartate and glutamate metabolism

1. Serine-glyoxilate aminotransferase, EC 2.6.1.45
   Glyoxylate + L-Serine <-> Glycine + Hydroxypyruvate  (cytosol)
   Genes: NZ_LR027880_1_1213
Subsystem: Glyoxylate and dicarboxylate metabolism

1. Succinyl-coA reductase (NADPH), EC 1.2.1.76
   H+ + NADPH + Succinyl-CoA <-> CoA + NADP+ + Succinic semialdehyde  (cytosol)
Subsystem: Oxidoreduction of electron transfer metabolites

1. Succinate transport via ABC system
   ATP [cytosol] + H2O [cytosol] + Succinate [extracellular space] -> ADP [cytosol] + H+ [cytosol] + Phosphate [cytosol] + Succinate [cytosol]
   Genes: NZ_LR027880_1_2365
Subsystem: SUCC transport

1. Succinate dehydrogenase (periplasm)
   Succinate [cytosol] + Plastoquinone [periplasm] -> Fumarate [cytosol] + Plastoquinol [periplasm]
   Genes: NZ_LR027880_1_3372
Subsystem: Photosynthesis

1. Succinate:fumarate antiporter
   Succinate [cytosol] + Fumarate [extracellular space] <-> Fumarate [cytosol] + Succinate [extracellular space]
Subsystem: FUM transport

1. DTDP-4-dehydrorhamnose reductase, EC 1.1.1.133
   DTDP-L-rhamnose + NADP+ <-> DTDP-4-dehydro-6-deoxy-L-mannose + H+ + NADPH  (cytosol)
   Genes: NZ_LR027880_1_723
Subsystem: Lipopolysaccharide biosynthesis

1. Hydrogen peroxide reductase (thioredoxin), EC 1.11.1.16
   Hydrogen peroxide + Reduced thioredoxin -> 2 H2O + Oxidized thioredoxin  (cytosol)
   Genes: NZ_LR027880_1_1670 or NZ_LR027880_1_242 or NZ_LR027880_1_302
Subsystem: Cofactor and Prosthetic Group Metabolism

1. Tryptophan transaminase, EC 2.6.1.27
   2-Oxoglutarate + L-Tryptophan <-> L-Glutamate + Indolepyruvate  (cytosol)
   Genes: NZ_LR027880_1_2780 or NZ_LR027880_1_3347
Subsystem: Tryptophan metabolism

1. UDP-N-acetyl-D-glucosamine 2-epimerase (Hydrolysis), EC 5.1.3.7
   H2O + UDP-N-acetyl-D-glucosamine -> N-Acetyl-D-mannosamine + H+ + UDP  (cytosol)
Subsystem: Aminosugar metabolism